Pyrimidine catabolism in Escherichia coli 2726950
Subsystem of AGORA2 Escherichia coli 2726950, a genome-scale metabolic model of Escherichia coli 2726950, version 2.01. It holds 16 reactions and 19 genes.

reaction | equation | compartment | EC | gene rule | PMID
ATP:2-deoxy-5-hydroxymethylcytidine-5-diphosphate phosphotransferase | 2-Deoxy-5-hydroxymethylcytidine-5-diphosphate + ATP ⇌ 2-Deoxy-5-hydroxymethylcytidine-5-triphosphate + ADP | cytosol | - | WP_000963837.1 | -
Cytosine Deaminase | cytosine + Water + proton → Ammonium + uracil | cytosol | 3.5.4.1 | EC2726950_RS03375 or WP_001301240.1 | -
Pyrimidine-Nucleoside Phosphorylase (Uracil) | hydrogenphosphate + Uridine ⇌ alpha-D-Ribose 1-phosphate + uracil | cytosol | 2.4.2.2, 2.4.2.3 | EC2726950_RS22540 or WP_000045177.1 | -
dCTP aminohydrolase (dUMP-forming) | dCTP + 2 Water → dUMP + Ammonium + Diphosphate | cytosol | - | WP_000553555.1 or EC2726950_RS13490 | -
5-Nucleotidase (dUMP) | dUMP + Water → Deoxyuridine + hydrogenphosphate | cytosol | 3.1.3.5, 3.1.3.89 | EC2726950_RS04140 or EC2726950_RS16580 | -
Dihydropyrimidinase (5, 6-Dihydrouracil) | 5,6-dihydrouracil + Water → N-carbamoyl-beta-alaninate + proton | cytosol | 3.5.2.2 | EC2726950_RS00780 or EC2726950_RS24230 | -
Dihydropyrimidinase (Dihydrothymine) | 5,6-dihydrothymine + Water → 3-Ureidoisobutyrate + proton | cytosol | 3.5.2.2 | EC2726950_RS00780 or EC2726950_RS24230 | -
DUTP Diphosphatase | dUTP + Water → dUMP + proton + Diphosphate | cytosol | 3.6.1.-, 3.6.1.23, 3.6.1.9 | (EC2726950_RS21530 or WP_000976073.1) or (WP_001295291.1 or EC2726950_RS18525 or WP_001281927.1) | -
5-Methylcytosine aminohydrolase | 5-Methylcytosine + Water + proton → Ammonium + Thymine | cytosol | 3.5.4.1 | WP_001301240.1 or EC2726950_RS03375 | -
Thymidine Phosphorylase | hydrogenphosphate + Thymidine ⇌ 2-Deoxy-D-ribose 1-phosphate + Thymine | cytosol | 2.4.2.2, 2.4.2.4 | WP_000477811.1 or EC2726950_RS25665 | -
5-Nucleotidase (UMP) | Water + UMP → hydrogenphosphate + Uridine | cytosol | 3.1.3.5 | EC2726950_RS04140 | -
5-Nucleotidase (dCMP) | dCMP + Water → Deoxycytidine + hydrogenphosphate | cytosol | 3.1.3.5, 3.1.3.89 | EC2726950_RS04140 | -
Deoxycytidine Deaminase | Deoxycytidine + Water + proton → Deoxyuridine + Ammonium | cytosol | 3.5.4.5 | (WP_000553555.1 or EC2726950_RS13490) or EC2726950_RS04385 | -
5-Nucleotidase (CMP) | CMP + Water → Cytidine + hydrogenphosphate | cytosol | 3.1.3.5, 3.1.3.91 | EC2726950_RS04140 | -
Cytidine Deaminase | Cytidine + Water + proton → Ammonium + Uridine | cytosol | 3.5.4.5 | (WP_000553555.1 or EC2726950_RS13490) or EC2726950_RS04385 | -
5-Nucleotidase (dTMP) | dTMP + Water → hydrogenphosphate + Thymidine | cytosol | 3.1.3.35, 3.1.3.5, 3.1.3.89 | EC2726950_RS04140 | -

Genes: WP_000963837.1, EC2726950_RS03375, WP_001301240.1, WP_000553555.1, EC2726950_RS13490, EC2726950_RS04385, EC2726950_RS00780, EC2726950_RS24230, EC2726950_RS21530, WP_000976073.1, WP_001295291.1, EC2726950_RS18525, WP_001281927.1, EC2726950_RS04140, EC2726950_RS16580, EC2726950_RS22540, WP_000045177.1, WP_000477811.1, EC2726950_RS25665